Chitobiose Degradation (SMP0471010)

Organism: Prevotella salivae DSM 15606
Category: Metabolite Pathway / Metabolic
Propagated by homology from SMP0002056

Description
Diacetylchitobiose (also known as N,N'-diacetylchitobiose and chitobiose) is a sole source of carbon for E.coli. PTS system mannitol-specific EIICBA component facilitates the imports of diacetylchitobiose as well as the phosphorylation to diacetylchitobiose 6'-phosphate. Later on, diacetylchitobiose 6'-phosphate is hydrolyzed to N-monoacetylchitobiose 6'-phosphate, which also produce acetic acid. N-monoacetylchitobiose 6'-phosphate undergoes further hydrolyzation to form N-Acetyl-D-Glucosamine 6-Phosphate and glucosamine by monoacetylchitobiose-6-phosphate hydrolase.